BiGGr 1441627_14: Valine, leucine, and isoleucine metabolism
Organism: Escherichia coli str. Sanji (genome 1441627.14)
16 reactions and 16 genes.
The model file names no subsystems; reactions are grouped by the subsystem or pathway that their identifiers have in BiGG, VMH, KEGG or MetaCyc, so a group may be only a fragment of its pathway.

1. 3-isopropylmalate dehydrogenase (IPMD), EC 1.1.1.85
   (2R,3S)-3-isopropylmalate(2-) + NAD(1-) => (2S)-2-isopropyl-3-oxosuccinate(2-) + hydron + NADH(2-)  (cytosol)
   Genes: CNLHDLOB_00072 or CNLHDLOB_01847

2. 2-Oxo-4-methyl-3-carboxypentanoate decarboxylation (OMCDC), EC 1.1.1.85
   (2S)-2-isopropyl-3-oxosuccinate(2-) + hydron => 4-methyl-2-oxopentanoate + CO2  (cytosol)
   Genes: none (spontaneous)

3. leucine transaminase (irreversible) (LEUTAi), EC 2.6.1.42, 2.6.1.6, 2.6.1.67
   4-methyl-2-oxopentanoate + L-glutamate(1-) => 2-oxoglutarate(2-) + L-leucine zwitterion  (cytosol)
   Genes: CNLHDLOB_03901 or CNLHDLOB_04239

4. isoleucine transaminase (ILETA), EC 2.6.1.42
   2-oxoglutarate(2-) + L-isoleucine zwitterion <=> (S)-3-methyl-2-oxovalerate + L-glutamate(1-)  (cytosol)
   Genes: CNLHDLOB_03901

5. valine transaminase (VALTA), EC 2.6.1.42, 2.6.1.6
   2-oxoglutarate(2-) + L-valine zwitterion <=> 3-methyl-2-oxobutanoate + L-glutamate(1-)  (cytosol)
   Genes: CNLHDLOB_03901

6. 2-isopropylmalate synthase (IPPS), EC 2.3.3.13
   3-methyl-2-oxobutanoate + acetyl-CoA(4-) + H2O => (2S)-2-isopropylmalate(2-) + coenzyme A(4-) + hydron  (cytosol)
   Genes: CNLHDLOB_00073

7. 2-isopropylmalate hydratase (IPPMIb), EC 4.2.1.33
   2-isopropylmaleate(2-) + H2O <=> (2S)-2-isopropylmalate(2-)  (cytosol)
   Genes: CNLHDLOB_00070 and CNLHDLOB_00071

8. 2-aceto-2-hydroxybutanoate synthase (ACHBS), EC 2.2.1.6
   2-oxobutanoate + hydron + pyruvate => (S)-2-acetyl-2-hydroxybutanoate + CO2  (cytosol)
   Genes: (CNLHDLOB_03799 and CNLHDLOB_03800) or (CNLHDLOB_00075 and CNLHDLOB_00076)

9. ketol-acid reductoisomerase (2-Acetolactate) (KARA2), EC 1.1.1.86
   (S)-2-acetyl-2-hydroxybutanoate + hydron + NADPH(4-) <=> (2R,3R)-2,3-dihydroxy-3-methylpentanoate + NADP(3-)  (cytosol)
   Genes: CNLHDLOB_03905

10. Dihydroxy-acid dehydratase (2,3-dihydroxy-3-methylpentanoate) (DHAD2), EC 4.2.1.9
   (2R,3R)-2,3-dihydroxy-3-methylpentanoate => (S)-3-methyl-2-oxovalerate + H2O  (cytosol)
   Genes: CNLHDLOB_03902

11. ketol-acid reductoisomerase (2,3-dihydroxy-3-methylbutanoate) (KARA1), EC 1.1.1.383, 1.1.1.86
   (R)-2,3-dihydroxy-3-methylbutanoate + NADP(3-) <=> (2S)-2-hydroxy-2-methyl-3-oxobutanoate + hydron + NADPH(4-)  (cytosol)
   Genes: CNLHDLOB_03905

12. acetolactate synthase (ACLS), EC 2.2.1.6
   hydron + 2 pyruvate => (2S)-2-hydroxy-2-methyl-3-oxobutanoate + CO2  (cytosol)
   Genes: (CNLHDLOB_00075 and CNLHDLOB_00076) or (CNLHDLOB_03799 and CNLHDLOB_03800)

13. Valine-pyruvate aminotransferase (VPAMTr), EC 2.6.1.66
   3-methyl-2-oxobutanoate + L-alanine <=> pyruvate + L-valine zwitterion  (cytosol)
   Genes: CNLHDLOB_03696

14. dihydroxy-acid dehydratase (2,3-dihydroxy-3-methylbutanoate) (DHAD1), EC 4.2.1.9
   (R)-2,3-dihydroxy-3-methylbutanoate => 3-methyl-2-oxobutanoate + H2O  (cytosol)
   Genes: CNLHDLOB_03902

15. 3-isopropylmalate dehydratase (IPPMIa), EC 4.2.1.33
   (2R,3S)-3-isopropylmalate(2-) <=> 2-isopropylmaleate(2-) + H2O  (cytosol)
   Genes: CNLHDLOB_00070 and CNLHDLOB_00071

16. L-threonine deaminase (THRD_L), EC 4.3.1.19
   L-threonine zwitterion => 2-oxobutanoate + ammonium  (cytosol)
   Genes: CNLHDLOB_03903 or CNLHDLOB_03233